Lactobacillus plantarum strain FlyG8.1.2 (Tjmoutinho/Lactobacillus): Carbon fixation in photosynthetic organisms
Organism: Lactiplantibacillus plantarum
4 reactions and 7 genes.
The model file names no subsystems; reactions are grouped by the subsystem or pathway that their identifiers have in BiGG, VMH, KEGG or MetaCyc, so a group may be only a fragment of its pathway.

- Sedoheptulose 1,7-bisphosphate ⇌ Glycerone-phosphate + D-Erythrose4-phosphate in the cytosol. Sedoheptulose 1,7-bisphosphate D-glyceraldehyde-3-phosphate-lyase (EC 4.1.2.-, 4.1.2.13), encoded by 1590_._605_._peg_._1440.
- D-fructose-6-phosphate + Glyceraldehyde3-phosphate ⇌ D-Xylulose5-phosphate + D-Erythrose4-phosphate in the cytosol. D-Fructose 6-phosphate:D-glyceraldehyde-3-phosphate glycolaldehyde transferase (EC 2.2.1.1), encoded by 1590_._605_._peg_._1234 or 1590_._605_._peg_._408 or 1590_._605_._peg_._665.
- H2O + Sedoheptulose 1,7-bisphosphate → Phosphate + Sedoheptulose7-phosphate in the cytosol. Sedoheptulose 1,7-bisphosphate 1-phosphohydrolase (EC 3.1.3.11, 3.1.3.37), encoded by 1590_._605_._peg_._2138.
- Phosphate + D-fructose-6-phosphate → H2O + Acetylphosphate + D-Erythrose4-phosphate in the cytosol. D-fructose-6-phosphate D-erythrose-4-phosphate-lyase (adding phosphate; acetyl-phosphate-forming) (EC 4.1.2.22), encoded by 1590_._605_._peg_._2831 or 1590_._605_._peg_._421.

Genes: 1590_._605_._peg_._1440, 1590_._605_._peg_._2138, 1590_._605_._peg_._2831, 1590_._605_._peg_._421, 1590_._605_._peg_._1234, 1590_._605_._peg_._408, 1590_._605_._peg_._665